KBase model GCF_000227745.2: Alternate Carbon Metabolism
Organism: Thiocystis violascens DSM 198
6 reactions and 8 genes.
The model file names no subsystems; reactions are grouped by the subsystem or pathway that their identifiers have in BiGG, VMH, KEGG or MetaCyc, so a group may be only a fragment of its pathway.

- H2O + LACT <-> D-Glucose + Galactose in the cytosol. Lactose galactohydrolase (EC 3.2.1.108, 3.2.1.23), encoded by THIVI_RS12490.
- Maltose + Maltohexaose <-> D-Glucose + Maltoheptaose in the cytosol. Amylomaltase (maltohexaose) (EC 2.4.1.25), encoded by THIVI_RS01105.
- Ubiquinone-8 + tricarballylate <-> cis-Aconitate + Ubiquinol-8 in the cytosol. Tricarballylate oxidase, encoded by THIVI_RS08110 and THIVI_RS08115.
- Glycolate + Ubiquinone-8 <-> Glyoxalate + Ubiquinol-8 in the cytosol. Glycolate oxidase, encoded by THIVI_RS17435 and THIVI_RS03285 and THIVI_RS03290 and THIVI_RS07620.
- Glycolate + Menaquinone 8 -> Glyoxalate + Menaquinol 8 in the cytosol. Glycolate oxidase, encoded by THIVI_RS17435 and THIVI_RS03285 and THIVI_RS03290 and THIVI_RS07620.
- Glycolate + 2-Demethylmenaquinone 8 -> Glyoxalate + 2-Demethylmenaquinol 8 in the cytosol. Glycolate oxidase, encoded by THIVI_RS17435 and THIVI_RS03285 and THIVI_RS03290 and THIVI_RS07620.